Cofactor and Prosthetic Group Metabolism in an organism or community that the file does not name
Subsystem of SRR9222033.asm1 (Gibbons-Lab/2021_microbiome_course_data), a genome-scale metabolic model of an organism or community that the file does not name. It holds 25 reactions and 30 genes.
The model file names no subsystems; reactions are grouped by the subsystem or pathway that their identifiers have in BiGG, VMH, KEGG or MetaCyc, so a group may be only a fragment of its pathway.

reaction | equation | compartment | EC | gene rule | PMID
4-(cytidine 5'-diphospho)-2-C-methyl-D-erythritol kinase | 4-(cytidine 5'-diphospho)-2-C-methyl-D-erythritol + ATP → 2-phospho-4-(cytidine 5'-diphospho)-2-C-methyl-D-erythritol + ADP + H+ | cytosol | - | k141_58_6 | -
Dephospho-CoA kinase | ATP + Dephospho-CoA → ADP + CoA + H+ | cytosol | - | k141_169_61 | -
GTP cyclohydrolase II | GTP + 3 H2O → 2 5 Diamino 6 hydroxy 4 5 phosphoribosylamino pyrimidine + Formate + 2 H+ + Diphosphate | cytosol | - | k141_171_594 | -
ATP:GTP 3'-diphosphotransferase | ATP + GTP → AMP + Guanosine 3'-diphosphate 5'-triphosphate + H+ | cytosol | 2.7.6.5 | k141_72_29 | -
Hydroxymethylpyrimidine kinase (ATP) | 4-Amino-5-hydroxymethyl-2-methylpyrimidine + ATP → 4-Amino-2-methyl-5-phosphomethylpyrimidine + ADP + H+ | cytosol | - | k141_31_16 | -
6-hydroxymethyl-dihydropterin pyrophosphokinase | 6-hydroxymethyl dihydropterin + ATP → 6-hydroxymethyl-dihydropterin pyrophosphate + AMP + H+ | cytosol | - | k141_171_346 | -
Lipoate-ATP adenylate transferase | ATP + H+ + Lipoate → Lipoyl-AMP + Diphosphate | cytosol | - | k141_201_6 | -
NAD kinase | ATP + NAD+ → ADP + NADP+ + H+ | cytosol | - | k141_151_18 | -
Nucleotide phosphatase | Nicotinate D-ribonucleoside + Phosphate ⇌ Nicotinate + Alpha-D-Ribose 1-phosphate + H+ | cytosol | - | k141_149_7 | -
Purine-nucleoside phosphorylase | Phosphate + N Ribosylnicotinamide ⇌ Nicotinamide + Alpha-D-Ribose 1-phosphate + H+ | cytosol | - | k141_149_7 | -
Pantothenate synthase | Beta-Alanine + ATP + (R)-Pantoate → AMP + (R)-Pantothenate + Diphosphate + H+ | cytosol | - | k141_179_115 | -
Phosphopantothenate-cysteine ligase | D-4'-Phosphopantothenate + CTP + L-Cysteine → N-((R)-4-Phosphopantothenoyl)-L-cysteine + CMP + Diphosphate + H+ | cytosol | - | k141_171_566 | -
Pyridoxal kinase | ATP + Pyridoxal → ADP + Pyridoxal 5'-phosphate + H+ | cytosol | - | k141_102_172 | -
Riboflavin kinase | ATP + Riboflavin C17H20N4O6 → ADP + FMN C17H19N4O9P + H+ | cytosol | - | k141_171_177 | -
FMN adenylyltransferase | ATP + FMN C17H19N4O9P + H+ → FAD + Diphosphate | cytosol | - | k141_171_177 | -
Riboflavin synthase | 4-(1-D-Ribitylamino)-5-aminouracil + 3,4-dihydroxy-2-butanone 4-phosphate → 6,7-Dimethyl-8-(1-D-ribityl)lumazine + 2 H2O + Phosphate | cytosol | - | k141_171_595 | -
Staphyloferrin A Mediated Iron Acquisition | Fe2+ + Staphyloferrin A ⇌ Iron bound extracellular staphyloferrin A | extracellular space | - | k141_144_13 | -
Staphyloferrin B Mediated Iron Acquisition | Fe2+ + Staphyloferrin B ⇌ Iron bound extracellular staphyloferrin B | extracellular space | - | k141_144_13 | -
Superoxide dismutase | 2 Superoxide anion + 2 H+ → Hydrogen peroxide + O2 | cytosol | - | k141_139_26 | -
Hydrogen peroxide reductase (thioredoxin) | Hydrogen peroxide + Reduced thioredoxin → 2 H2O + Oxidized thioredoxin | cytosol | 1.11.1.15, 1.11.1.16 | k141_102_261 or k141_154_3 or k141_70_17 or k141_75_104 or (k141_102_261 and k141_171_546) or (k141_102_261 and k141_75_104) or (k141_154_3 and k141_171_546) or (k141_154_3 and k141_75_104) or (k141_102_261 and k141_75_104 and k141_75_105) or (k141_154_3 and k141_75_104 and k141_75_105) | -
Thiazole phosphate synthesis | ATP + L-Cysteine + 1-deoxy-D-xylulose 5-phosphate + L-Tyrosine → 4-Hydroxy-benzyl alcohol + 4-Methyl-5-(2-phosphoethyl)-thiazole + L-Alanine + AMP + CO2 + H2O + Diphosphate + H+ | cytosol | - | k141_102_7 or k141_60_4 | -
Uroporphyrinogen methyltransferase | 2 S-Adenosyl-L-methionine + Uroporphyrinogen III → 2 S-Adenosyl-L-homocysteine + Dihydrosirohydrochlorin + H+ | cytosol | - | k141_179_72 | -
Glycine-cleavage complex | GcvH N6-(lipoyl)lysine + Glycine + H+ → CO2 + S-Aminomethyldihydrolipoylprotein (gcvH) | cytosol | - | k141_173_29 and k141_173_30 and k141_173_31 | -
Glycine cleavage complex | S-Aminomethyldihydrolipoylprotein (gcvH) + 5,6,7,8-Tetrahydrofolate → Dihydrolipolprotein (gcvH) + 5,10-Methylenetetrahydrofolate + Ammonium | cytosol | - | k141_173_28 and k141_173_29 | -
Glycine-cleavage complex | Dihydrolipolprotein (gcvH) + NAD+ ⇌ GcvH N6-(lipoyl)lysine + H+ + NADH | cytosol | - | k141_173_29 and k141_173_32 | -